Riboflavin metabolism - Enterococcus faecium Aus0004
KEGG pathway efc00740
Organism: Enterococcus faecium Aus0004 (Prokaryotes > Bacteria > Bacilli > Enterococcus)
The steps and any description are KEGG's general ones. This genome's genes are matched to them by orthology.
Class: Metabolism > Metabolism of cofactors and vitamins

[Reactions]
* 5-Amino-6-(5'-phospho-D-ribitylamino)uracil => 5-Amino-6-(1-D-ribitylamino)uracil. 5-Amino-6-(5'-phospho-D-ribitylamino)uracil + H2O <=> 5-Amino-6-(1-D-ribitylamino)uracil + Orthophosphate (R07280, EC 3.1.3.104). Catalysed by 5-amino-6-(5-phospho-D-ribitylamino)uracil phosphatase: EFAU004_01297, EFAU004_02530.
* Riboflavin => FMN. ATP + Riboflavin <=> ADP + FMN (R00549, EC 2.7.1.26). Catalysed by riboflavin kinase / FMN adenylyltransferase: ribF (EFAU004_01710).
* FMN => FAD. ATP + FMN <=> Diphosphate + FAD (R00161, EC 2.7.7.2). Catalysed by riboflavin kinase / FMN adenylyltransferase: ribF.
* Dimethylallyl diphosphate => Dimethylallyl phosphate. Dimethylallyl diphosphate + H2O <=> Dimethylallyl phosphate + Orthophosphate (R12896, EC 3.6.1.-). Catalysed by ADP-ribose diphosphatase: EFAU004_00530.
